One subsystem of Lactobacillus pantheris DSM 15945 = JCM 12539 = NBRC 106106 (Tjmoutinho/Lactobacillus), a genome-scale metabolic model of Lacticaseibacillus pantheris DSM 15945 = JCM 12539 = NBRC 106106: 4 reactions and 3 genes.
The model file names no subsystems; reactions are grouped by the subsystem or pathway that their identifiers have in BiGG, VMH, KEGG or MetaCyc, so a group may be only a fragment of its pathway.

1. L-Isoleucine:2-oxoglutarate aminotransferase, EC 2.6.1.42
   2-Oxoglutarate + L-Isoleucine ⇌ L-Glutamate + 3MOP  (cytosol)
   Genes: 1423783_._3_._peg_._156 or 1423783_._3_._peg_._157

2. L-Valine:2-oxoglutarate aminotransferase, EC 2.6.1.42, 2.6.1.6
   2-Oxoglutarate + L-Valine ⇌ L-Glutamate + 3-Methyl-2-oxobutanoate  (cytosol)
   Genes: 1423783_._3_._peg_._156 or 1423783_._3_._peg_._157

3. L-Leucine:2-oxoglutarate aminotransferase, EC 2.6.1.42, 2.6.1.6, 2.6.1.67
   2-Oxoglutarate + L-Leucine ⇌ L-Glutamate + 4MOP  (cytosol)
   Genes: 1423783_._3_._peg_._156 or 1423783_._3_._peg_._157

4. acetyl-CoA:propanoyl-CoA 2-C-acetyltransferase, EC 2.3.1.16, 2.3.1.9
   Acetyl-CoA + Propionyl-CoA ⇌ CoA + 2-Methylacetoacetyl-CoA  (cytosol)
   Genes: 1423783_._3_._peg_._343

Genes: 1423783_._3_._peg_._156, 1423783_._3_._peg_._157, 1423783_._3_._peg_._343

Subsystem: Valine, leucine and isoleucine degradation